One subsystem of AGORA2 Helicobacter pylori R036d, a genome-scale metabolic model of Helicobacter pylori R036d, version 2.01: 4 reactions and 2 genes.
Reactions are grouped by the subsystem they have in other AGORA2 strains.

reaction | equation | compartment | EC | gene rule | PMID
GTP:alpha-D-glucose-1-phosphate guanylyltransferase | D-Glucose 1-phosphate + GTP + H+ -> GDP-glucose + Diphosphate | cytoplasm | - | OUI_RS03575 | -
Glucose-1-Phosphate Thymidylyltransferase | dTTP + D-Glucose 1-phosphate + H+ -> dTDP-glucose(2-) + Diphosphate | cytoplasm | 2.7.7.24 | - | -
DTDPglucose 4, 6-Dehydratase | dTDP-glucose(2-) -> dTDP-4-dehydro-6-deoxy-alpha-D-glucose(2-) + H2O | cytoplasm | 4.2.1.46 | - | -
UDP-4-amino-4-deoxy-L-arabinose--oxoglutarate aminotransferase | L-glutamate + UDP-4-ketopentose <-> 2-Oxoglutarate + UDP-4-amino-4-deoxy-L-arabinose | cytoplasm | - | WP_000657287.1 | -

Subsystem: Nucleotide sugar metabolism